A KEGG organism pathway
Organism: Pectobacterium peruviense (Prokaryotes > Bacteria > Enterobacteria > Pectobacterium) (part 4 of 9)
Projected from a reference pathway through KEGG orthologs, so not all of it need apply to this organism.

Reaction sequence 31
6) (S)-Malate <=> Oxaloacetate. Reaction R00342 (mdh), as in step 10 of reaction sequence 4.

Reaction sequence 32
1) UDP-glucose <=> UDP-glucuronate. UDP-glucose + H2O + 2 NAD+ <=> UDP-glucuronate + 2 NADH + 2 H+ (R00286, EC 1.1.1.22). Catalysed by UDPglucose 6-dehydrogenase: DUT67_06790.
2) UDP-glucuronate <=> UDP-L-Ara4O. UDP-glucuronate + NAD+ <=> UDP-L-Ara4O + CO2 + NADH + H+ (R07658, EC 1.1.1.305). Catalysed by UDP-4-amino-4-deoxy-L-arabinose formyltransferase / UDP-glucuronic acid dehydrogenase (UDP-4-keto-hexauronic acid decarboxylating): arnA (DUT67_06805).
3) UDP-L-Ara4O <=> UDP-L-Ara4N. UDP-L-Ara4O + L-Glutamate <=> UDP-L-Ara4N + 2-Oxoglutarate (R07659, EC 2.6.1.87). Catalysed by UDP-4-amino-4-deoxy-L-arabinose-oxoglutarate aminotransferase: arnB (DUT67_06795).
4) UDP-L-Ara4N <=> UDP-L-Ara4FN. 10-Formyltetrahydrofolate + UDP-L-Ara4N <=> Tetrahydrofolate + UDP-L-Ara4FN (R07660, EC 2.1.2.13). Catalysed by UDP-4-amino-4-deoxy-L-arabinose formyltransferase / UDP-glucuronic acid dehydrogenase (UDP-4-keto-hexauronic acid decarboxylating): arnA.
5) UDP-L-Ara4FN <=> Undecaprenyl phosphate alpha-L-Ara4FN. UDP-L-Ara4FN + di-trans,poly-cis-Undecaprenyl phosphate <=> Undecaprenyl phosphate alpha-L-Ara4FN + UDP (R07661, EC 2.4.2.53). Catalysed by undecaprenyl-phosphate 4-deoxy-4-formamido-L-arabinose transferase: arnC (DUT67_06800).
6) Undecaprenyl phosphate alpha-L-Ara4FN <=> Undecaprenyl phosphate alpha-L-Ara4N. Undecaprenyl phosphate alpha-L-Ara4FN + H2O <=> Undecaprenyl phosphate alpha-L-Ara4N + Formate (R07662, EC 3.5.1.-). Catalysed by undecaprenyl phosphate-alpha-L-ara4FN deformylase: arnD (DUT67_06810).

Reaction sequence 33
1) UDP <=> dUDP. Reaction R02018 (nrdE, nrdA, nrdF, nrdB), as in step 7 of reaction sequence 21.
2) dUDP <=> dUTP. Reaction R02331 (ndk), as in step 8 of reaction sequence 21.
3) dUTP <=> dUMP. dUTP + H2O <=> dUMP + Diphosphate (R02100, EC 3.6.1.23). Catalysed by dUTP diphosphatase: dut (DUT67_21290).
4) dUMP <=> dTMP. dUMP + 5,10-Methylenetetrahydrofolate <=> Dihydrofolate + dTMP (R02101, EC 2.1.1.45). Catalysed by thymidylate synthase: thyA (DUT67_17285).
5) dTMP <=> dTDP. ATP + dTMP <=> ADP + dTDP (R02094, EC 2.7.4.9). Catalysed by dTMP kinase: tmk (DUT67_08580).
6) dTDP <=> dTTP. ATP + dTDP <=> ADP + dTTP (R02093, EC 2.7.4.6). Catalysed by nucleoside-diphosphate kinase: ndk.

Reaction sequence 34
1) L-Glutamate <=> N-Acetyl-L-glutamate. Acetyl-CoA + L-Glutamate <=> CoA + N-Acetyl-L-glutamate (R00259, EC 2.3.1.1). Catalysed by amino-acid N-acetyltransferase: argA (DUT67_17230).
2) N-Acetyl-L-glutamate <=> N-Acetyl-L-glutamate 5-phosphate. ATP + N-Acetyl-L-glutamate <=> ADP + N-Acetyl-L-glutamate 5-phosphate (R02649, EC 2.7.2.8). Catalysed by acetylglutamate kinase: argB (DUT67_21060).
3) N-Acetyl-L-glutamate 5-phosphate <=> N-Acetyl-L-glutamate 5-semialdehyde. N-Acetyl-L-glutamate 5-semialdehyde + Orthophosphate + NADP+ <=> N-Acetyl-L-glutamate 5-phosphate + NADPH + H+ (R03443, EC 1.2.1.38). Catalysed by N-acetyl-gamma-glutamyl-phosphate reductase: argC (DUT67_21065).
4) N-Acetyl-L-glutamate 5-semialdehyde <=> N-Acetylornithine. N-Acetylornithine + 2-Oxoglutarate <=> N-Acetyl-L-glutamate 5-semialdehyde + L-Glutamate (R02283, EC 2.6.1.11). Catalysed by acetylornithine/N-succinyldiaminopimelate aminotransferase: DUT67_02115.
5) N-Acetylornithine <=> L-Ornithine. N-Acetylornithine + H2O <=> Acetate + L-Ornithine (R00669, EC 3.5.1.16). Catalysed by acetylornithine deacetylase: argE (DUT67_21070).

Reaction sequence 35
1) IMP <=> Xanthosine 5'-phosphate. IMP + NAD+ + H2O <=> Xanthosine 5'-phosphate + NADH + H+ (R01130, EC 1.1.1.205). Catalysed by IMP dehydrogenase: guaB (DUT67_06420).
2) Xanthosine 5'-phosphate <=> GMP. ATP + Xanthosine 5'-phosphate + Ammonia <=> AMP + Diphosphate + GMP (R01230, EC 6.3.5.2). Catalysed by GMP synthase (glutamine-hydrolysing): guaA (DUT67_06425), DUT67_07490. Alternatively: ATP + Xanthosine 5'-phosphate + L-Glutamine + H2O <=> AMP + Diphosphate + GMP + L-Glutamate (R01231, EC 6.3.5.2). Catalysed by GMP synthase (glutamine-hydrolysing): guaA, DUT67_07490.
3) GMP <=> GDP. ATP + GMP <=> ADP + GDP (R00332, EC 2.7.4.8). Catalysed by guanylate kinase: gmk (DUT67_21800).
4) GDP <=> GTP. ATP + GDP <=> ADP + GTP (R00330, EC 2.7.4.6). Catalysed by nucleoside-diphosphate kinase: ndk.

Reaction sequence 36
1) UMP <=> UDP. ATP + UMP <=> ADP + UDP (R00158, EC 2.7.4.22). Catalysed by uridylate kinase: pyrH (DUT67_17050).
2) UDP <=> UTP. ATP + UDP <=> ADP + UTP (R00156, EC 2.7.4.6). Catalysed by nucleoside-diphosphate kinase: ndk.
3) UTP <=> CTP. ATP + UTP + Ammonia <=> ADP + Orthophosphate + CTP (R00571, EC 6.3.4.2). Catalysed by CTP synthase: pyrG (DUT67_04380). Alternatively: ATP + UTP + L-Glutamine + H2O <=> ADP + Orthophosphate + CTP + L-Glutamate (R00573, EC 6.3.4.2). Catalysed by CTP synthase: pyrG.
4) CTP <=> CDP. ATP + CDP <=> ADP + CTP (R00570, EC 2.7.4.6). Catalysed by nucleoside-diphosphate kinase: ndk.

Reaction sequence 37
1) D-Glucuronate <=> D-Fructuronate (R01482, EC 5.3.1.12). Catalysed by glucuronate isomerase: uxaC (DUT67_19155).
2) D-Fructuronate <=> D-Mannonate. D-Mannonate + NAD+ <=> D-Fructuronate + NADH + H+ (R02454, EC 1.1.1.57). Catalysed by fructuronate reductase: DUT67_17730, DUT67_18280.
3) D-Mannonate <=> 2-Dehydro-3-deoxy-D-gluconate. D-Mannonate <=> 2-Dehydro-3-deoxy-D-gluconate + H2O (R05606, EC 4.2.1.8). Catalysed by mannonate dehydratase: uxuA (DUT67_16815); mannonate dehydratase: manD (DUT67_17745), DUT67_21080.
4) 2-Dehydro-3-deoxy-D-gluconate <=> 2-Dehydro-3-deoxy-6-phospho-D-gluconate. ATP + 2-Dehydro-3-deoxy-D-gluconate <=> ADP + 2-Dehydro-3-deoxy-6-phospho-D-gluconate (R01541, EC 2.7.1.45). Catalysed by 2-dehydro-3-deoxygluconokinase: DUT67_00430.
5) 2-Dehydro-3-deoxy-6-phospho-D-gluconate <=> Pyruvate + D-Glyceraldehyde 3-phosphate. 2-Dehydro-3-deoxy-6-phospho-D-gluconate <=> D-Glyceraldehyde 3-phosphate + Pyruvate (R05605, EC 4.1.2.14). Catalysed by 2-dehydro-3-deoxyphosphogluconate aldolase / (4S)-4-hydroxy-2-oxoglutarate aldolase: DUT67_11930.

Reaction sequence 38
1) Sedoheptulose 7-phosphate <=> D-glycero-beta-D-manno-Heptose 7-phosphate (R05645, EC 5.3.1.28). Catalysed by D-sedoheptulose 7-phosphate isomerase: lpcA (DUT67_04855).
2) D-glycero-beta-D-manno-Heptose 7-phosphate <=> D-glycero-beta-D-manno-Heptose 1,7-bisphosphate. ATP + D-glycero-beta-D-manno-Heptose 7-phosphate <=> ADP + D-glycero-beta-D-manno-Heptose 1,7-bisphosphate (R05646, EC 2.7.1.167). Catalysed by D-beta-D-heptose 7-phosphate kinase / D-beta-D-heptose 1-phosphate adenosyltransferase: hldE (DUT67_04295).
3) D-glycero-beta-D-manno-Heptose 1,7-bisphosphate <=> D-glycero-beta-D-manno-Heptose 1-phosphate. D-glycero-beta-D-manno-Heptose 1,7-bisphosphate + H2O <=> D-glycero-beta-D-manno-Heptose 1-phosphate + Orthophosphate (R05647, EC 3.1.3.82). Catalysed by D-glycero-D-manno-heptose 1,7-bisphosphate phosphatase: gmhB (DUT67_04605).
4) D-glycero-beta-D-manno-Heptose 1-phosphate <=> ADP-D-glycero-beta-D-manno-heptose. ATP + D-glycero-beta-D-manno-Heptose 1-phosphate <=> Diphosphate + ADP-D-glycero-beta-D-manno-heptose (R05644, EC 2.7.7.70). Catalysed by D-beta-D-heptose 7-phosphate kinase / D-beta-D-heptose 1-phosphate adenosyltransferase: hldE.
5) ADP-D-glycero-beta-D-manno-heptose <=> ADP-L-glycero-beta-D-manno-heptose (R05176, EC 5.1.3.20). Catalysed by ADP-L-glycero-D-manno-heptose 6-epimerase: rfaD (DUT67_21180).

Reaction sequence 39
1) L-Aspartate <=> Iminoaspartate. L-Aspartate + Oxygen <=> Iminoaspartate + Hydrogen peroxide (R00481, EC 1.4.3.16). Catalysed by L-aspartate oxidase: nadB (DUT67_06035).
2) Iminoaspartate <=> Quinolinate. Quinolinate + 2 H2O + Orthophosphate <=> Iminoaspartate + Glycerone phosphate (R04292, EC 2.5.1.72). Catalysed by quinolinate synthase: nadA (DUT67_15290).
3) Quinolinate <=> Nicotinate D-ribonucleotide. Nicotinate D-ribonucleotide + Diphosphate + CO2 <=> Quinolinate + 5-Phospho-alpha-D-ribose 1-diphosphate (R03348, EC 2.4.2.19). Catalysed by nicotinate-nucleotide pyrophosphorylase (carboxylating): nadC (DUT67_03500).
4) Nicotinate D-ribonucleotide <=> Deamino-NAD+. ATP + Nicotinate D-ribonucleotide <=> Diphosphate + Deamino-NAD+ (R03005, EC 2.7.7.1, 2.7.7.18). Catalysed by nicotinate-nucleotide adenylyltransferase: nadD (DUT67_15700); HTH-type transcriptional regulator, transcriptional repressor of NAD biosynthesis genes: nadR (DUT67_19520).
5) Deamino-NAD+ <=> NAD+. ATP + Deamino-NAD+ + Ammonia <=> AMP + Diphosphate + NAD+ (R00189, EC 6.3.1.5). Catalysed by NAD+ synthase: nadE (DUT67_11610).

Reaction sequence 40
1) L-Valine <=> 3-Methyl-2-oxobutanoic acid. Reaction R01214 (DUT67_01255), as in step 5 of reaction sequence 7.
2) 3-Methyl-2-oxobutanoic acid <=> 2-Dehydropantoate. 5,10-Methylenetetrahydrofolate + 3-Methyl-2-oxobutanoic acid + H2O <=> Tetrahydrofolate + 2-Dehydropantoate (R01226, EC 2.1.2.11). Catalysed by 3-methyl-2-oxobutanoate hydroxymethyltransferase: panB (DUT67_05815).
3) 2-Dehydropantoate <=> (R)-Pantoate. (R)-Pantoate + NADP+ <=> 2-Dehydropantoate + NADPH + H+ (R02472, EC 1.1.1.169). Catalysed by 2-dehydropantoate 2-reductase: DUT67_14035, panE (DUT67_16590).
4) New starting compound: L-Aspartate <=> beta-Alanine. L-Aspartate <=> beta-Alanine + CO2 (R00489, EC 4.1.1.11). Catalysed by aspartate 1-decarboxylase: panD (DUT67_05805).
5) (R)-Pantoate + beta-Alanine <=> Pantothenate. ATP + (R)-Pantoate + beta-Alanine <=> AMP + Diphosphate + Pantothenate (R02473, EC 6.3.2.1). Catalysed by pantoate--beta-alanine ligase: panC (DUT67_05810).

Reaction sequence 41
1) Pantothenate <=> D-4'-Phosphopantothenate. ATP + Pantothenate <=> ADP + D-4'-Phosphopantothenate (R03018, EC 2.7.1.33). Catalysed by type I pantothenate kinase: coaA (DUT67_20925).
2) D-4'-Phosphopantothenate <=> (R)-4'-Phosphopantothenoyl-L-cysteine. CTP + D-4'-Phosphopantothenate + L-Cysteine <=> CMP + Diphosphate + (R)-4'-Phosphopantothenoyl-L-cysteine (R04231, EC 6.3.2.5). Catalysed by phosphopantothenoylcysteine decarboxylase / phosphopantothenate---cysteine ligase: coaBC (DUT67_21285).
3) (R)-4'-Phosphopantothenoyl-L-cysteine <=> Pantetheine 4'-phosphate. (R)-4'-Phosphopantothenoyl-L-cysteine <=> Pantetheine 4'-phosphate + CO2 (R03269, EC 4.1.1.36). Catalysed by phosphopantothenoylcysteine decarboxylase / phosphopantothenate---cysteine ligase: coaBC.
4) Pantetheine 4'-phosphate <=> Dephospho-CoA. ATP + Pantetheine 4'-phosphate <=> Diphosphate + Dephospho-CoA (R03035, EC 2.7.7.3). Catalysed by pantetheine-phosphate adenylyltransferase: coaD (DUT67_21255).
5) Dephospho-CoA <=> CoA. ATP + Dephospho-CoA <=> ADP + CoA (R00130, EC 2.7.1.24). Catalysed by dephospho-CoA kinase: coaE (DUT67_03475).

Reaction sequence 42
1) Pimeloyl-[acyl-carrier protein] <=> 8-Amino-7-oxononanoate. Pimeloyl-[acyl-carrier protein] + L-Alanine <=> 8-Amino-7-oxononanoate + Acyl-carrier protein + CO2 (R10124, EC 2.3.1.47). Catalysed by 8-amino-7-oxononanoate synthase: bioF (DUT67_13440).
2) New starting compound: Pimeloyl-CoA <=> 8-Amino-7-oxononanoate. Pimeloyl-CoA + L-Alanine <=> 8-Amino-7-oxononanoate + CoA + CO2 (R03210, EC 2.3.1.47). Catalysed by 8-amino-7-oxononanoate synthase: bioF.
3) 8-Amino-7-oxononanoate <=> 7,8-Diaminononanoate. S-Adenosyl-L-methionine + 8-Amino-7-oxononanoate <=> S-Adenosyl-4-methylthio-2-oxobutanoate + 7,8-Diaminononanoate (R03231, EC 2.6.1.62). Catalysed by adenosylmethionine---8-amino-7-oxononanoate aminotransferase: bioA (DUT67_13450).
4) 7,8-Diaminononanoate <=> Dethiobiotin. ATP + 7,8-Diaminononanoate + CO2 <=> ADP + Orthophosphate + Dethiobiotin (R03182, EC 6.3.3.3). Catalysed by dethiobiotin synthetase: bioD (DUT67_10835), bioD (DUT67_13430).
5) Dethiobiotin <=> Biotin. Dethiobiotin + Sulfur donor + 2 S-Adenosyl-L-methionine + 2 e- + 2 H+ <=> Biotin + 2 L-Methionine + 2 5'-Deoxyadenosine (R01078, EC 2.8.1.6). Catalysed by biotin synthase: bioB (DUT67_13445).

Reaction sequence 43
1) D-Galactonate <=> 2-Dehydro-3-deoxy-D-galactonate. D-Galactonate <=> 2-Dehydro-3-deoxy-D-galactonate + H2O (R03033, EC 4.2.1.6). Catalysed by galactonate dehydratase: dgoD (DUT67_00120), DUT67_07760.
2) 2-Dehydro-3-deoxy-D-galactonate <=> 2-Dehydro-3-deoxy-6-phospho-D-galactonate. ATP + 2-Dehydro-3-deoxy-D-galactonate <=> ADP + 2-Dehydro-3-deoxy-6-phospho-D-galactonate (R03387, EC 2.7.1.58). Catalysed by 2-dehydro-3-deoxygalactonokinase: DUT67_00110.
3) 2-Dehydro-3-deoxy-6-phospho-D-galactonate <=> D-Glyceraldehyde 3-phosphate. 2-Dehydro-3-deoxy-6-phospho-D-galactonate <=> Pyruvate + D-Glyceraldehyde 3-phosphate (R01064, EC 4.1.2.21). Catalysed by 2-dehydro-3-deoxyphosphogalactonate aldolase: DUT67_00115.
4) D-Glyceraldehyde 3-phosphate <=> 3-Phospho-D-glyceroyl phosphate. Reaction R01061 (gapA), as in step 6 of reaction sequence 12.
5) 3-Phospho-D-glyceroyl phosphate <=> 3-Phospho-D-glycerate. Reaction R01512 (pgk), as in step 7 of reaction sequence 12.

Reaction sequence 44
1) Nitrate <=> Nitrite. Nitrite + Acceptor + H2O <=> Nitrate + Reduced acceptor (R00798, EC 1.7.99.-). Catalysed by nitrate reductase / nitrite oxidoreductase, alpha subunit: DUT67_09705; nitrate reductase / nitrite oxidoreductase, beta subunit: narH (DUT67_09710); assimilatory nitrate reductase catalytic subunit: DUT67_07565; nitrate reductase gamma subunit: narI (DUT67_09720); nitrate reductase (cytochrome): napA (DUT67_09005); nitrate reductase (cytochrome), electron transfer subunit: napB (DUT67_08990). Alternatively: Nitrate + Hydroquinone <=> Nitrite + Quinone + H2O (R09497, EC 1.7.5.1). Catalysed by nitrate reductase / nitrite oxidoreductase, alpha subunit: DUT67_09705; nitrate reductase / nitrite oxidoreductase, beta subunit: narH; nitrate reductase gamma subunit: narI. Alternatively: 2 Ferrocytochrome + Nitrate <=> 2 Ferricytochrome + Nitrite + H2O (R03071, EC 1.9.6.1). Catalysed by nitrate reductase (cytochrome): napA.
2) Nitrite <=> Ammonia. Ammonia + 3 NAD+ + 2 H2O <=> Nitrite + 3 NADH + 3 H+ (R00787, EC 1.7.1.15, 1.7.1.4). Catalysed by nitrite reductase [NAD(P)H]: nirB (DUT67_07560); nitrite reductase (NADH) large subunit: nirB (DUT67_02045); nitrite reductase (NADH) small subunit: nirD (DUT67_02040). Alternatively: Ammonia + 2 H2O + 6 Ferricytochrome c <=> Nitrite + 6 Ferrocytochrome c + 6 H+ (R05712, EC 1.7.2.2). Catalysed by nitrite reductase (cytochrome c-552): nrfA (DUT67_08900).

Reaction sequence 45
1) D-Galacturonate <=> D-Tagaturonate (R01983, EC 5.3.1.12). Catalysed by glucuronate isomerase: uxaC.
2) D-Tagaturonate <=> D-Altronate. D-Altronate + NAD+ <=> D-Tagaturonate + NADH + H+ (R02555, EC 1.1.1.58). Catalysed by tagaturonate reductase: DUT67_00325, DUT67_19150.
3) D-Altronate <=> 2-Dehydro-3-deoxy-D-gluconate. D-Altronate <=> 2-Dehydro-3-deoxy-D-gluconate + H2O (R01540, EC 4.2.1.7). Catalysed by altronate hydrolase: DUT67_19145.
4) 2-Dehydro-3-deoxy-D-gluconate <=> 2-Dehydro-3-deoxy-6-phospho-D-gluconate. Reaction R01541 (DUT67_00430), as in step 4 of reaction sequence 37.
5) 2-Dehydro-3-deoxy-6-phospho-D-gluconate <=> Pyruvate + D-Glyceraldehyde 3-phosphate. Reaction R05605 (DUT67_11930), as in step 5 of reaction sequence 37.

Reaction sequence 46
1) GTP <=> (8S)-3',8-Cyclo-7,8-dihydroguanosine 5'-triphosphate. GTP + S-Adenosyl-L-methionine + Reduced acceptor <=> (8S)-3',8-Cyclo-7,8-dihydroguanosine 5'-triphosphate + 5'-Deoxyadenosine + L-Methionine + Acceptor (R09394, EC 4.1.99.22). Catalysed by GTP 3',8-cyclase: moaA (DUT67_13405).
2) (8S)-3',8-Cyclo-7,8-dihydroguanosine 5'-triphosphate <=> Precursor Z. (8S)-3',8-Cyclo-7,8-dihydroguanosine 5'-triphosphate + H2O <=> Precursor Z + Diphosphate (R11372, EC 4.6.1.17). Catalysed by cyclic pyranopterin monophosphate synthase: moaC (DUT67_13395).
3) Precursor Z <=> Molybdopterin. Precursor Z + 2 Thiocarboxy-[sulfur-carrier protein] <=> Molybdopterin + 2 Sulfur-carrier protein (R09395, EC 2.8.1.12). Catalysed by molybdopterin synthase catalytic subunit: moaE (DUT67_13385).
4) Molybdopterin <=> Adenylated molybdopterin. ATP + Molybdopterin <=> Diphosphate + Adenylated molybdopterin (R09726, EC 2.7.7.75). Catalysed by molybdopterin adenylyltransferase: moaB (DUT67_13400); molybdopterin adenylyltransferase: mog (DUT67_03055).
5) Adenylated molybdopterin <=> Molybdoenzyme molybdenum cofactor. Adenylated molybdopterin + Molybdate <=> Molybdoenzyme molybdenum cofactor + AMP + H2O (R09735, EC 2.10.1.1). Catalysed by molybdopterin molybdotransferase: moeA (DUT67_13500).

Reaction sequence 47
1) IMP <=> N6-(1,2-Dicarboxyethyl)-AMP. GTP + IMP + L-Aspartate <=> GDP + Orthophosphate + N6-(1,2-Dicarboxyethyl)-AMP (R01135, EC 6.3.4.4). Catalysed by adenylosuccinate synthase: DUT67_02845.
2) N6-(1,2-Dicarboxyethyl)-AMP <=> AMP. N6-(1,2-Dicarboxyethyl)-AMP <=> Fumarate + AMP (R01083, EC 4.3.2.2). Catalysed by adenylosuccinate lyase: purB.
3) AMP <=> ADP. ATP + AMP <=> 2 ADP (R00127, EC 2.7.4.3). Catalysed by adenylate kinase: adk (DUT67_16360).
4) ADP <=> ATP. ATP + NDP <=> ADP + Nucleoside triphosphate (R00331, EC 2.7.4.6). Catalysed by nucleoside-diphosphate kinase: ndk.

Reaction sequence 48
1) D-Ribulose 5-phosphate <=> D-Arabinose 5-phosphate. D-Arabinose 5-phosphate <=> D-Ribulose 5-phosphate (R01530, EC 5.3.1.13). Catalysed by arabinose-5-phosphate isomerase: kdsD (DUT67_20470).
2) D-Arabinose 5-phosphate <=> 3-Deoxy-D-manno-octulosonate 8-phosphate. 3-Deoxy-D-manno-octulosonate 8-phosphate + Orthophosphate <=> Phosphoenolpyruvate + D-Arabinose 5-phosphate + H2O (R03254, EC 2.5.1.55). Catalysed by 2-dehydro-3-deoxyphosphooctonate aldolase (KDO 8-P synthase): kdsA (DUT67_10550).
3) 3-Deoxy-D-manno-octulosonate 8-phosphate <=> 3-Deoxy-D-manno-octulosonate. 3-Deoxy-D-manno-octulosonate 8-phosphate + H2O <=> 3-Deoxy-D-manno-octulosonate + Orthophosphate (R03350, EC 3.1.3.45). Catalysed by 3-deoxy-D-manno-octulosonate 8-phosphate phosphatase (KDO 8-P phosphatase): kdsC (DUT67_20475).
4) 3-Deoxy-D-manno-octulosonate <=> CMP-3-deoxy-D-manno-octulosonate. CTP + 3-Deoxy-D-manno-octulosonate <=> Diphosphate + CMP-3-deoxy-D-manno-octulosonate (R03351, EC 2.7.7.38). Catalysed by 3-deoxy-manno-octulosonate cytidylyltransferase (CMP-KDO synthetase): kdsB (DUT67_12245).

Reaction sequence 49
1) Sulfate <=> Adenylyl sulfate. ATP + Sulfate <=> Diphosphate + Adenylyl sulfate (R00529, EC 2.7.7.4). Catalysed by sulfate adenylyltransferase subunit 1: cysN (DUT67_04510); sulfate adenylyltransferase subunit 2: cysD (DUT67_04505).
2) Adenylyl sulfate <=> 3'-Phosphoadenylyl sulfate. ATP + Adenylyl sulfate <=> ADP + 3'-Phosphoadenylyl sulfate (R00509, EC 2.7.1.25). Catalysed by adenylylsulfate kinase: cysC (DUT67_04515).
3) 3'-Phosphoadenylyl sulfate <=> Sulfite. Thioredoxin + 3'-Phosphoadenylyl sulfate <=> Thioredoxin disulfide + Sulfite + Adenosine 3',5'-bisphosphate (R02021, EC 1.8.4.8). Catalysed by phosphoadenosine phosphosulfate reductase: DUT67_04495.
4) Sulfite <=> Hydrogen sulfide. Hydrogen sulfide + 3 NADP+ + 3 H2O <=> Sulfite + 3 NADPH + 3 H+ (R00858, EC 1.8.1.2). Catalysed by sulfite reductase (NADPH) flavoprotein alpha-component: cysJ (DUT67_04485); sulfite reductase (NADPH) hemoprotein beta-component: cysI (DUT67_04490).

Reaction sequence 50
1) Glycine + Lipoylprotein <=> [Protein]-S8-aminomethyldihydrolipoyllysine + CO2 (R03425, EC 1.4.4.2). Catalysed by glycine cleavage system P protein (glycine dehydrogenase): gcvP (DUT67_18635).
2) [Protein]-S8-aminomethyldihydrolipoyllysine + Tetrahydrofolate <=> Dihydrolipoylprotein + 5,10-Methylenetetrahydrofolate + Ammonia (R04125, EC 2.1.2.10). Catalysed by glycine cleavage system T protein (aminomethyltransferase): gcvT (DUT67_18645).
3) Dihydrolipoylprotein <=> Lipoylprotein. Dihydrolipoylprotein + NAD+ <=> Lipoylprotein + NADH + H+ (R03815, EC 1.8.1.4). Catalysed by dihydrolipoyl dehydrogenase: lpdA.
4) From the substrate of step 2: Glycine + Tetrahydrofolate <=> Ammonia + 5,10-Methylenetetrahydrofolate. Glycine + Tetrahydrofolate + NAD+ <=> 5,10-Methylenetetrahydrofolate + Ammonia + CO2 + NADH + H+ (R01221, EC 1.4.1.27). Catalysed by glycine cleavage system P protein (glycine dehydrogenase): gcvP; dihydrolipoyl dehydrogenase: lpdA; glycine cleavage system T protein (aminomethyltransferase): gcvT; glycine cleavage system H protein: gcvH (DUT67_18640).

Reaction sequence 51
1) D-Galactose <=> alpha-D-Galactose (R10619, EC 5.1.3.3). Catalysed by aldose 1-epimerase: galM (DUT67_15240).
2) alpha-D-Galactose <=> alpha-D-Galactose 1-phosphate. ATP + alpha-D-Galactose <=> ADP + alpha-D-Galactose 1-phosphate (R01092, EC 2.7.1.6). Catalysed by galactokinase: galK (DUT67_06675).
3) alpha-D-Galactose 1-phosphate + UDP-glucose <=> UDP-alpha-D-galactose + D-Glucose 1-phosphate. UDP-glucose + alpha-D-Galactose 1-phosphate <=> D-Glucose 1-phosphate + UDP-alpha-D-galactose (R00955, EC 2.7.7.12). Catalysed by UDPglucose--hexose-1-phosphate uridylyltransferase: galT (DUT67_06670).
4) UDP-alpha-D-galactose <=> UDP-glucose. UDP-glucose <=> UDP-alpha-D-galactose (R00291, EC 5.1.3.2). Catalysed by UDP-glucose 4-epimerase: galE (DUT67_15235).

Reaction sequence 52
1) 3-Methyl-2-oxobutanoic acid + Acetyl-CoA <=> alpha-Isopropylmalate. alpha-Isopropylmalate + CoA <=> Acetyl-CoA + 3-Methyl-2-oxobutanoic acid + H2O (R01213, EC 2.3.3.13). Catalysed by 2-isopropylmalate synthase: leuA (DUT67_03335), leuA (DUT67_20645).
2) alpha-Isopropylmalate => (2R,3S)-3-Isopropylmalate. alpha-Isopropylmalate <=> 2-Isopropylmaleate + H2O (R03968, EC 4.2.1.33). Catalysed by 3-isopropylmalate/(R)-2-methylmalate dehydratase large subunit: leuC (DUT67_03325); 3-isopropylmalate/(R)-2-methylmalate dehydratase small subunit: leuD (DUT67_03320). Then: (2R,3S)-3-Isopropylmalate <=> 2-Isopropylmaleate + H2O (R04001, EC 4.2.1.33). Catalysed by 3-isopropylmalate/(R)-2-methylmalate dehydratase large subunit: leuC; 3-isopropylmalate/(R)-2-methylmalate dehydratase small subunit: leuD.
3) (2R,3S)-3-Isopropylmalate <=> 4-Methyl-2-oxopentanoate. (2R,3S)-3-Isopropylmalate + NAD+ <=> (2S)-2-Isopropyl-3-oxosuccinate + NADH + H+ (R04426, EC 1.1.1.85). Catalysed by 3-isopropylmalate dehydrogenase: leuB (DUT67_03330). Then: 4-Methyl-2-oxopentanoate + CO2 <=> (2S)-2-Isopropyl-3-oxosuccinate (R01652). Non-enzymatic.

Reaction sequence 53 (genes listed for only part of it)
1) Acetyl-CoA <=> Malonyl-CoA. ATP + Acetyl-CoA + HCO3- <=> ADP + Orthophosphate + Malonyl-CoA (R00742, EC 6.4.1.2). Catalysed by acetyl-CoA carboxylase, biotin carboxylase subunit: accC (DUT67_20635); acetyl-CoA carboxylase carboxyl transferase subunit alpha: accA (DUT67_16980); acetyl-CoA carboxylase carboxyl transferase subunit beta: accD (DUT67_07245); acetyl-CoA carboxylase biotin carboxyl carrier protein: accB (DUT67_20630).
2) Malonyl-CoA <=> Malonyl-[acyl-carrier protein]. Malonyl-CoA + Acyl-carrier protein <=> CoA + Malonyl-[acyl-carrier protein] (R01626, EC 2.3.1.39). Catalysed by [acyl-carrier-protein] S-malonyltransferase: fabD (DUT67_08550).
3) From the substrate of step 1: Acetyl-CoA <=> Acetyl-[acyl-carrier protein]. Reaction R01624. No gene is listed for this step.
4) Acetyl-[acyl-carrier protein] + Malonyl-[acyl-carrier protein] <=> Acetoacetyl-[acp]. Reaction R04355 (fabB, fabF), as in step 1 of reaction sequence 1.
Alternative to steps 3-4: Acetyl-CoA + Malonyl-[acyl-carrier protein] <=> Acetoacetyl-[acp]. Acetyl-CoA + Malonyl-[acyl-carrier protein] <=> Acetoacetyl-[acp] + CoA + CO2 (R10707, EC 2.3.1.180). Catalysed by 3-oxoacyl-[acyl-carrier-protein] synthase III: DUT67_08545, DUT67_21450.

Reaction sequence 54
1) Pyruvate + Thiamin diphosphate => 2-(alpha-Hydroxyethyl)thiamine diphosphate. Pyruvate + Thiamin diphosphate <=> 2-(alpha-Hydroxyethyl)thiamine diphosphate + CO2 (R00014, EC 1.2.4.1, 2.2.1.6). Catalysed by pyruvate dehydrogenase E1 component: aceE (DUT67_03540); acetolactate synthase I/II/III large subunit: ilvG, ilvB, ilvI, alsS; acetolactate synthase I/III small subunit: ilvN; acetolactate synthase II small subunit: ilvM.
2) 2-(alpha-Hydroxyethyl)thiamine diphosphate + Enzyme N6-(lipoyl)lysine <=> [Dihydrolipoyllysine-residue acetyltransferase] S-acetyldihydrolipoyllysine + Thiamin diphosphate (R03270, EC 1.2.4.1). Catalysed by pyruvate dehydrogenase E1 component: aceE.
3) [Dihydrolipoyllysine-residue acetyltransferase] S-acetyldihydrolipoyllysine => Acetyl-CoA + Enzyme N6-(dihydrolipoyl)lysine. Acetyl-CoA + Enzyme N6-(dihydrolipoyl)lysine <=> CoA + [Dihydrolipoyllysine-residue acetyltransferase] S-acetyldihydrolipoyllysine (R02569, EC 2.3.1.12). Catalysed by pyruvate dehydrogenase E2 component (dihydrolipoyllysine-residue acetyltransferase): aceF (DUT67_03545).
Alternative to steps 1-3: Pyruvate <=> Acetyl-CoA. Pyruvate + CoA + NAD+ <=> Acetyl-CoA + CO2 + NADH + H+ (R00209, EC 1.2.1.104). Catalysed by pyruvate dehydrogenase E1 component: aceE; dihydrolipoyl dehydrogenase: lpdA; pyruvate dehydrogenase E2 component (dihydrolipoyllysine-residue acetyltransferase): aceF. Alternatively: 2 Reduced ferredoxin + Acetyl-CoA + CO2 + 2 H+ <=> 2 Oxidized ferredoxin + Pyruvate + CoA (R01196, EC 1.2.7.1). Catalysed by pyruvate-ferredoxin/flavodoxin oxidoreductase: nifJ (DUT67_07775), nifJ (DUT67_18255). Alternatively: Pyruvate + CoA + Oxidized flavodoxin <=> Acetyl-CoA + CO2 + Reduced flavodoxin (R10866, EC 1.2.8.1). Catalysed by pyruvate-ferredoxin/flavodoxin oxidoreductase: nifJ.
4) Enzyme N6-(dihydrolipoyl)lysine <=> Enzyme N6-(lipoyl)lysine. Reaction R07618 (lpdA), as in step 6 of reaction sequence 4.

Reaction sequence 55
1) D-Glucose 1-phosphate <=> dTDP-glucose. dTTP + D-Glucose 1-phosphate <=> Diphosphate + dTDP-glucose (R02328, EC 2.7.7.24). Catalysed by glucose-1-phosphate thymidylyltransferase: rfbA (DUT67_15075).
2) dTDP-glucose <=> dTDP-4-oxo-6-deoxy-D-glucose. dTDP-glucose <=> dTDP-4-oxo-6-deoxy-D-glucose + H2O (R06513, EC 4.2.1.46). Catalysed by dTDP-glucose 4,6-dehydratase: rffG (DUT67_01375).
3) dTDP-4-oxo-6-deoxy-D-glucose <=> dTDP-4-dehydro-beta-L-rhamnose (R06514, EC 5.1.3.13). Catalysed by dTDP-4-dehydrorhamnose 3,5-epimerase: rfbC (DUT67_15065).
4) dTDP-4-dehydro-beta-L-rhamnose <=> dTDP-L-rhamnose. dTDP-L-rhamnose + NADP+ <=> dTDP-4-dehydro-beta-L-rhamnose + NADPH + H+ (R02777, EC 1.1.1.133). Catalysed by dTDP-4-dehydrorhamnose reductase: rfbD (DUT67_15070).

Reaction sequence 56 (genes listed for only part of it)
1) D-Glucose 1-phosphate <=> UDP-glucose. UTP + D-Glucose 1-phosphate <=> Diphosphate + UDP-glucose (R00289, EC 2.7.7.9). Catalysed by UTP--glucose-1-phosphate uridylyltransferase: galU (DUT67_11175), DUT67_14995.
2) UDP-glucose <=> Amylose. Reaction R00292. No gene is listed for this step.
3) From the substrate of step 1: D-Glucose 1-phosphate <=> ADP-glucose. ATP + D-Glucose 1-phosphate <=> Diphosphate + ADP-glucose (R00948, EC 2.7.7.27). Catalysed by glucose-1-phosphate adenylyltransferase: glgC (DUT67_01715).
4) ADP-glucose <=> Amylose. ADP-glucose + Amylose <=> ADP + Amylose (R02421, EC 2.4.1.21). Catalysed by starch synthase: glgA (DUT67_01720).
5) Amylose <=> Starch (R02110, EC 2.4.1.18). Catalysed by 1,4-alpha-glucan branching enzyme: glgB (DUT67_01705).

Reaction sequence 57
1) Octanoyl-[acp] <=> [Lipoyl-carrier protein E2]-N6-octanoyl-L-lysine. Octanoyl-[acp] + Lipoyl-carrier protein E2 <=> [Lipoyl-carrier protein E2]-N6-octanoyl-L-lysine + Acyl-carrier protein (R12427, EC 2.3.1.181). Catalysed by lipoyl(octanoyl) transferase: lipB (DUT67_15740).
2) [Lipoyl-carrier protein E2]-N6-octanoyl-L-lysine <=> Enzyme N6-(dihydrolipoyl)lysine. [Lipoyl-carrier protein E2]-N6-octanoyl-L-lysine + [Fe-S] cluster scaffold protein carrying a [4Fe-4S]2+ cluster + 2 S-Adenosyl-L-methionine + 2 Reduced [2Fe-2S] ferredoxin + 8 H+ <=> Enzyme N6-(dihydrolipoyl)lysine + [Fe-S] cluster scaffold protein + 2 Hydrogen sulfide + 4 Fe2+ + 2 L-Methionine + 2 5'-Deoxyadenosine + 2 Oxidized [2Fe-2S] ferredoxin (R12423, EC 2.8.1.8). Catalysed by lipoyl synthase: lipA (DUT67_15745).
3) From the substrate of step 1: Octanoyl-[acp] <=> [Glycine cleavage system H]-N6-octanoyl-L-lysine. Octanoyl-[acp] + Glycine cleavage system H <=> [Glycine cleavage system H]-N6-octanoyl-L-lysine + Acyl-carrier protein (R12428, EC 2.3.1.181). Catalysed by lipoyl(octanoyl) transferase: lipB.
4) [Glycine cleavage system H]-N6-octanoyl-L-lysine <=> Dihydrolipoylprotein. [Glycine cleavage system H]-N6-octanoyl-L-lysine + [Fe-S] cluster scaffold protein carrying a [4Fe-4S]2+ cluster + 2 S-Adenosyl-L-methionine + 2 Reduced [2Fe-2S] ferredoxin + 8 H+ <=> Dihydrolipoylprotein + [Fe-S] cluster scaffold protein + 2 Hydrogen sulfide + 4 Fe2+ + 2 L-Methionine + 2 5'-Deoxyadenosine + 2 Oxidized [2Fe-2S] ferredoxin (R12424, EC 2.8.1.8). Catalysed by lipoyl synthase: lipA.

The pathway described above: Metabolic pathways - Pectobacterium peruviense
KEGG pathway ppeu01100
